One subsystem of Ectocarpus_Saccharina_orthofinder (natJimenez/eukaryo_methods), a genome-scale metabolic model of an organism or community that the file does not name: 4 reactions and 5 genes.

reaction | equation | compartment | EC | gene rule | PMID
glycine oxidase | H2O + glycine + oxygen => ammonium + glyoxylate + hydrogen peroxide | cytosol | - | CBJ27273.1 | -
3-ethylmalate dehydrogenase | NAD+ + 3-ethylmalate => 2-oxovalerate + CO2 + NADH | cytosol | - | CBJ48759.1 | -
rxn02527 | butan-1-ol + NAD+ <=> butan-1-al + NADH + H+ | cytosol | - | CBJ25484.1 | -
alcohol dehydrogenase (NAD) | isobutanol + NAD+ <=> H+ + isobutanal + NADH | cytosol | - | (CBJ48774.1) or (CBN80045.1) | -

Genes: CBJ27273.1, CBJ48759.1, CBJ25484.1, CBJ48774.1, CBN80045.1

Subsystem: butanol and isobutanol biosynthesis (engineered)